A KEGG organism pathway
Organism: Bacillus thuringiensis YWC2-8 (Prokaryotes > Bacteria > Bacilli > Bacillus)
Derived from the reference map by orthology, which does not show that the pathway is active here.
Only part of this genome's gene assignments is listed here.

Reaction sequence 1 (genes listed for only part of it)
Step 1: D-Ribulose 5-phosphate + Formaldehyde <=> D-arabino-Hex-3-ulose 6-phosphate. Reaction R05338.
Step 2: D-arabino-Hex-3-ulose 6-phosphate <=> D-Fructose 6-phosphate. Reaction R05339.
Step 3: D-Fructose 6-phosphate => D-Fructose 1,6-bisphosphate. ATP + D-Fructose 6-phosphate <=> ADP + D-Fructose 1,6-bisphosphate (R00756, EC 2.7.1.11). Catalysed by 6-phosphofructokinase 1: AQ980_06880.
Step 4: D-Fructose 1,6-bisphosphate <=> D-Glyceraldehyde 3-phosphate. D-Fructose 1,6-bisphosphate <=> Glycerone phosphate + D-Glyceraldehyde 3-phosphate (R01068, EC 4.1.2.13). Catalysed by fructose-bisphosphate aldolase, class II: AQ980_02645.

Reaction sequence 2 (genes listed for only part of it)
Step 1: beta-D-Glucose 6-phosphate => D-Glucono-1,5-lactone 6-phosphate. Reaction R02736 or R10907.
Step 2: D-Glucono-1,5-lactone 6-phosphate => 6-Phospho-D-gluconate. Reaction R02035.
Step 3: 6-Phospho-D-gluconate => D-Ribulose 5-phosphate. 6-Phospho-D-gluconate + NADP+ <=> D-Ribulose 5-phosphate + CO2 + NADPH + H+ (R01528, EC 1.1.1.44). Catalysed by 6-phosphogluconate dehydrogenase: AQ980_13125, AQ980_18495. Alternatively: 6-Phospho-D-gluconate + NAD+ <=> D-Ribulose 5-phosphate + CO2 + NADH + H+ (R10221, EC 1.1.1.343). Catalysed by 6-phosphogluconate dehydrogenase: AQ980_13125, AQ980_18495.

Further reactions
  Sedoheptulose 7-phosphate + D-Glyceraldehyde 3-phosphate <=> D-Erythrose 4-phosphate + D-Fructose 6-phosphate (R08575, EC 2.2.1.2). Catalysed by transaldolase: AQ980_27265.
  D-Fructose 1,6-bisphosphate => D-Fructose 6-phosphate. D-Fructose 1,6-bisphosphate + H2O <=> D-Fructose 6-phosphate + Orthophosphate (R00762, EC 3.1.3.11). Catalysed by fructose-1,6-bisphosphatase II: glpX (AQ980_02655), glpX (AQ980_04655).
  D-Gluconic acid => 6-Phospho-D-gluconate. ATP + D-Gluconic acid <=> ADP + 6-Phospho-D-gluconate (R01737, EC 2.7.1.12). Catalysed by gluconokinase: AQ980_13140.
  D-Gluconic acid <=> 2-Keto-D-gluconic acid. D-Gluconic acid + NADP+ <=> 2-Keto-D-gluconic acid + NADPH + H+ (R01739, EC 1.1.1.215). Catalysed by glyoxylate/hydroxypyruvate/2-ketogluconate reductase: AQ980_05275.
  D-Ribose <=> D-Ribose 5-phosphate. ATP + D-Ribose <=> ADP + D-Ribose 5-phosphate (R01051, EC 2.7.1.15). Catalysed by ribokinase: AQ980_27290.
  alpha-D-Ribose 1-phosphate <=> D-Ribose 5-phosphate (R01057, EC 5.4.2.2). Catalysed by phosphoglucomutase: AQ980_05185.
  2-Deoxy-D-ribose 5-phosphate <=> D-Glyceraldehyde 3-phosphate. 2-Deoxy-D-ribose 5-phosphate <=> D-Glyceraldehyde 3-phosphate + Acetaldehyde (R01066, EC 4.1.2.4). Catalysed by deoxyribose-phosphate aldolase: AQ980_20700.
  Deoxyribose <=> 2-Deoxy-D-ribose 5-phosphate. 2-Deoxy-D-ribose 5-phosphate + ADP <=> Deoxyribose + ATP (R02750, EC 2.7.1.15). Catalysed by ribokinase: AQ980_27290.

Name of this pathway: Pentose phosphate pathway - Bacillus thuringiensis YWC2-8
KEGG pathway bthy00030
Class: Metabolism > Carbohydrate metabolism

The pentose phosphate pathway is a process of glucose turnover that produces NADPH as reducing equivalents and pentoses as essential parts of nucleotides. There are two different phases in the pathway. One is irreversible oxidative phase in which glucose-6P is converted to ribulose-5P by oxidative decarboxylation, and NADPH is generated. The other is reversible non-oxidative phase in which phosphorylated sugars are interconverted to generate xylulose-5P, ribulose-5P, and ribose-5P. Phosphoribosyl pyrophosphate (PRPP) formed from ribose-5P is an activated compound used in the biosynthesis of histidine and purine/pyrimidine nucleotides. This pathway map also shows the Entner-Doudoroff pathway where 6-P-gluconate is dehydrated and then cleaved into pyruvate and glyceraldehyde-3P.

Modules complete in this genome
  Pentose phosphate pathway, non-oxidative phase, fructose-6P => ribose-5P (M00007)
